Lactobacillus plantarum strain RI-510 (Tjmoutinho/Lactobacillus): Retinol metabolism
Organism: Lactiplantibacillus plantarum
4 reactions and 6 genes.
The model file names no subsystems; reactions are grouped by the subsystem or pathway that their identifiers have in BiGG, VMH, KEGG or MetaCyc, so a group may be only a fragment of its pathway.

1. Palmitoyl-CoA:retinol O-acyltransferase (rxn01701_c), EC 2.3.1.76
   Palmitoyl-CoA + Retinol <-> CoA + Retinol palmitate  (cytosol)
   Genes: 1590_._373_._peg_._994

2. Acyl-CoA:retinol O-acyltransferase (rxn06160_c), EC 2.3.1.76
   Retinol + Acyl-CoA <-> CoA + H+ + Retinyl ester  (cytosol)
   Genes: 1590_._373_._peg_._994

3. Retinol:NAD+ oxidoreductase (rxn01530_c), EC 1.1.1.1, 1.1.1.105
   NAD + Retinol <-> NADH + H+ + Retinal  (cytosol)
   Genes: 1590_._373_._peg_._1432 or 1590_._373_._peg_._1734 or 1590_._373_._peg_._2736 or 1590_._373_._peg_._3315 or 1590_._373_._peg_._96

4. Palmitoyl-CoA:retinol O-acyltransferase (rxn11892_c), EC 2.3.1.76
   Palmitoyl-CoA + 11-cis-Retinol <-> CoA + 11-cis-Retinyl palmitate  (cytosol)
   Genes: 1590_._373_._peg_._994